PlantCoreMetabolism v2.0.0 (corihart/Thesis_code): prolinebiosynthesisII(fromarginine)
Organism: an organism or community that the file does not name
6 reactions.

1. ORNITHINE-GLU-AMINOTRANSFERASE-RXN:Ornithine--oxo-acid aminotransferase (ORNITHINE_GLU_AMINOTRANSFERASE_RXN_m), EC 2.6.1.13
   L-ORNITHINE + 2-KETOGLUTARATE <=> L-Glutamate + L GLUTAMATE GAMMA SEMIALDEHYDE  (mitochondrion)

2. SPONTPRO-RXN:NIL (SPONTPRO_RXN_m)
   L GLUTAMATE GAMMA SEMIALDEHYDE <=> H+ + H2O + L-DELTA-PYRROLINE_5-CARBOXYLATE  (mitochondrion)

3. ORNCARBAMTRANSFER-RXN:Ornithine carbamoyltransferase (ORNCARBAMTRANSFER_RXN_p), EC 2.1.3.3
   L-ORNITHINE + CARBAMOYL-P <=> H+ + L-CITRULLINE + Pi  (plastid)

4. SPONTPRO-RXN:NIL (SPONTPRO_RXN_c)
   L-GLUTAMATE-GAMMA-SEMIALDEHYDE_c <=> L-DELTA1-PYRROLINE-5-CARBOXYLATE_c + H2O  (cytoplasm)

5. PYRROLINECARBREDUCT-RXN:Pyrroline-5-carboxylate reductase (PYRROLINECARBREDUCT_RXN_NAD_c), EC 1.5.1.2
   NADH + H+ + L-DELTA1-PYRROLINE-5-CARBOXYLATE_c => L-Proline + NAD  (cytoplasm)

6. PYRROLINECARBREDUCT-RXN:Pyrroline-5-carboxylate reductase (PYRROLINECARBREDUCT_RXN_NADP_c), EC 1.5.1.2
   NADPH + H+ + L-DELTA1-PYRROLINE-5-CARBOXYLATE_c => L-Proline + NADP  (cytoplasm)